One subsystem of 820.0 (lanl/friendlyNets), a genome-scale metabolic model of Bacteroides uniformis: 14 reactions and 13 genes.
The model file names no subsystems; reactions are grouped by the subsystem or pathway that their identifiers have in BiGG, VMH, KEGG or MetaCyc, so a group may be only a fragment of its pathway.

reaction | equation | compartment | EC | gene rule | PMID
5-Amino-2-oxopentanoate:2-oxoglutarate aminotransferase | L-histidinol-phosphate + 2-Oxoglutarate <=> imidazole acetol-phosphate + L-Glutamate | cytosol | 2.6.1.9 | WP_008662064.1 and WP_117959144.1 | -
5-Formiminotetrahydrofolate:L-glutamate N-formiminotransferase | L-Glutamate + 5-Formiminotetrahydrofolate <=> Tetrahydrofolate + N-Formimino-L-glutamate | cytosol | 2.1.2.5 | WP_005833514.1 or WP_005833514.1 | -
1-(5-phospho-D-ribosyl)-ATP:diphosphate phospho-alpha-D-ribosyl-transferase | ATP + PRPP => Phosphoribosyl-ATP + PPi + H+ | cytosol | 2.4.2.17 | WP_016272847.1 | -
Phosphoribosyl-ATP pyrophosphohydrolase | H2O + Phosphoribosyl-ATP => PPi + 2 H+ + Phosphoribosyl-AMP | cytosol | 3.6.1.31 | hisIE | -
1-(5-phospho-D-ribosyl)-AMP 1,6-hydrolase | Phosphoribosyl-AMP + H2O <=> phosphoribosylformiminoaicar-phosphate | cytosol | 3.5.4.19 | hisIE | -
N-(5'-Phospho-D-ribosylformimino)-5-amino-1- (5''-phospho-D-ribosyl)-4-imidazolecarboxamide ketol-isomerase | H+ + phosphoribosylformiminoaicar-phosphate <=> phosphoribulosylformimino-AICAR-phosphate | cytosol | 5.3.1.16 | hisA | -
Imidazole-glycerol-3-phosphate synthase | L-Glutamine + phosphoribulosylformimino-AICAR-phosphate => D-erythro-imidazol-glycerol-phosphate + L-Glutamate + 2 H+ + AICAR | cytosol | 2.4.2.-, 4.1.3.-, 4.3.2.10 | hisH or hisF | -
D-erythro-1-(Imidazol-4-yl)glycerol 3-phosphate hydro-lyase | D-erythro-imidazol-glycerol-phosphate => H2O + imidazole acetol-phosphate | cytosol | 4.2.1.19 | WP_117959143.1 | -
L-Histidinol-phosphate phosphohydrolase | H2O + L-histidinol-phosphate => L-Histidinol + Phosphate | cytosol | 3.1.3.15 | WP_117959143.1 | -
L-Histidinol:NAD+ oxidoreductase | NAD + L-Histidinol <=> L-Histidinal + NADH + H+ | cytosol | 1.1.1.23 | WP_005832722.1 | -
L-Histidinal:NAD+ oxidoreductase | H2O + NAD + L-Histidinal => NADH + 2 H+ + L-Histidine | cytosol | 1.1.1.23 | WP_005832722.1 | -
L-histidine ammonia-lyase (urocanate-forming) | L-Histidine => Urocanate + NH3 | cytosol | 4.3.1.3 | hutH | -
4,5-Dihydro-4-oxo-5-imidazolepropanoate hydro-lyase | H+ + 4-Imidazolone-5-propanoate <=> H2O + Urocanate | cytosol | 4.2.1.49 | WP_061412542.1 | -
4-imidazolone-5-propanoate amidohydrolase | 4-Imidazolone-5-propanoate + H2O + H+ => N-Formimino-L-glutamate | cytosol | 3.5.2.7 | WP_057256341.1 | -

Subsystem: Histidine metabolism